# Cardiolipin Biosynthesis CL(a-13:0/a-17:0/19:0/a-21:0) (PW371946)

Organism: Homo sapiens
Category: Metabolic

## Reactions among these elements
1. Dihydroxyacetone phosphate + NADH => Glycerol 3-phosphate + NAD; catalysed by Glycerol-3-phosphate dehydrogenase [NAD(+)], cytoplasmic (GPD1)
2. Anteisotridecanoyl-CoA + Glycerol 3-phosphate => Coenzyme A + LysoPA(a-13:0/0:0); catalysed by Glycerol-3-phosphate acyltransferase (GPAM)
3. LysoPA(a-13:0/0:0) + Anteisoheptadecanoyl-CoA => PA(a-13:0/a-17:0) + Coenzyme A; catalysed by 1-Acyl-sn-glycerol-3-phosphate acyltransferase epsilon (AGPAT5)
4. Cytidine triphosphate + PA(a-13:0/a-17:0) => Pyrophosphate + CDP-DG(a-13:0/a-17:0); catalysed by Phosphatidate cytidylyltransferase 2 (CDS2)
5. CDP-DG(a-13:0/a-17:0) + Glycerol 3-phosphate => PGP(a-13:0/a-17:0) + Cytidine monophosphate; catalysed by CDP-diacylglycerol--glycerol-3-phosphate 3-phosphatidyltransferase, mitochondrial (PGS1)

## Proteins
Glycerol-3-phosphate dehydrogenase [NAD(+)], cytoplasmic (GPD1, P21695); 1-Acyl-sn-glycerol-3-phosphate acyltransferase epsilon (AGPAT5, Q9NUQ2); Phosphatidate cytidylyltransferase 2 (CDS2, O95674); CDP-diacylglycerol--glycerol-3-phosphate 3-phosphatidyltransferase, mitochondrial (PGS1, Q32NB8); Phosphatidylglycerophosphatase and protein-tyrosine phosphatase 1 (PTPMT1, Q8WUK0); Cardiolipin synthase (CRLS1, Q9UJA2); Glycerol-3-phosphate acyltransferase

## Genes in the diagram
GPAM

## Metabolites
Anteisoheptadecanoyl-CoA; Anteisotridecanoyl-CoA; CDP-DG(a-13:0/a-17:0); Coenzyme A; Cytidine monophosphate; Cytidine triphosphate; Dihydroxyacetone phosphate; Glycerol 3-phosphate; Hydrogen Ion; LysoPA(a-13:0/0:0); NAD; NADH; PA(a-13:0/a-17:0); PG(16:0/16:0); PGP(a-13:0/a-17:0); Phosphate; Pyrophosphate; Water

## Summary
Cardiolipin (CL) is an important component of the inner mitochondrial membrane where it constitutes about 20% of the total lipid composition. It is essential for the optimal function of numerous enzymes that are involved in mitochondrial energy metabolism (Wikipedia). Cardiolipin biosynthesis occurs mainly in the mitochondria, but there also exists an alternative synthesis route for CDP-diacylglycerol that takes place in the endoplasmic reticulum. This second route may supplement this pathway. All membrane-localized enzymes are coloured dark green in the image. First, dihydroxyacetone phosphate (or glycerone phosphate) from glycolysis is used by the cytosolic enzyme glycerol-3-phosphate dehydrogenase [NAD(+)] to synthesize sn-glycerol 3-phosphate. Second, the mitochondrial outer membrane enzyme glycerol-3-phosphate acyltransferase esterifies an acyl-group to the sn-1 position of sn-glycerol 3-phosphate to form 1-acyl-sn-glycerol 3-phosphate (lysophosphatidic acid or LPA). Third, the enzyme 1-acyl-sn-glycerol-3-phosphate acyltransferase converts LPA into phosphatidic acid (PA or 1,2-diacyl-sn-glycerol 3-phosphate) by esterifying an acyl-group to the sn-2 position of the glycerol backbone. PA is then transferred to the inner mitochondrial membrane to continue cardiolipin synthesis. Fourth, magnesium-dependent phosphatidate cytidylyltransferase catalyzes the conversion of PA into CDP-diacylglycerol. Fifth, CDP-diacylglycerol--glycerol-3-phosphate 3-phosphatidyltransferase synthesizes phosphatidylglycerophosphate (PGP). Sixth, phosphatidylglycerophosphatase and protein-tyrosine phosphatase dephosphorylates PGP to form phosphatidylglycerol (PG). Last, cardiolipin synthase catalyzes the synthesis of cardiolipin by transferring a phosphatidyl group from a second CDP-diacylglycerol to PG. It requires a divalent metal cation cofactor.

## References
PMID 16678169, PMID 21173190, PMID 22409430, PMID 18238778, PMID 16460752